Polyketide sugar unit biosynthesis - Lysobacter sp. CW239
KEGG pathway lyw00523
Organism: Lysobacter sp. CW239 (Prokaryotes > Bacteria > other Gammaproteobacteria > Lysobacter)
Projected from a reference pathway through KEGG orthologs, so not all of it need apply to this organism.
Only part of this genome's gene assignments is listed here.
Class: Metabolism > Metabolism of terpenoids and polyketides

## dTDP-L-Rha biosynthesis, Glc-1P => dTDP-L-Rha (module M00793, complete in this genome)
Step 1: D-Glucose 1-phosphate => dTDP-glucose. dTTP + D-Glucose 1-phosphate <=> Diphosphate + dTDP-glucose (R02328, EC 2.7.7.24). Catalysed by glucose-1-phosphate thymidylyltransferase: rfbA (H2514_09505).
Step 2: dTDP-glucose => dTDP-4-oxo-6-deoxy-D-glucose. dTDP-glucose <=> dTDP-4-oxo-6-deoxy-D-glucose + H2O (R06513, EC 4.2.1.46). Catalysed by dTDP-glucose 4,6-dehydratase: rfbB (H2514_09510).
Step 3: dTDP-4-oxo-6-deoxy-D-glucose <=> dTDP-4-dehydro-beta-L-rhamnose (R06514, EC 5.1.3.13). Catalysed by dTDP-4-dehydrorhamnose 3,5-epimerase: rfbC (H2514_09500).
Step 4: dTDP-4-dehydro-beta-L-rhamnose => dTDP-L-rhamnose. dTDP-L-rhamnose + NADP+ <=> dTDP-4-dehydro-beta-L-rhamnose + NADPH + H+ (R02777, EC 1.1.1.133). Catalysed by dTDP-4-dehydrorhamnose reductase: rfbD (H2514_09495).

## Modules complete in this genome
dTDP-L-Rha biosynthesis, Glc-1P => dTDP-L-Rha (M00793)
